Porphyrin and chlorophyll metabolism in Streptococcus macedonicus (strain ACA-DC 198)
Subsystem of Path2Models BMID000000141786, a genome-scale metabolic model of Streptococcus macedonicus (strain ACA-DC 198). It holds 5 reactions and 3 genes.
The model assigns no subsystems; reactions are grouped by the KEGG pathway of their KEGG reaction, so a group may be only a fragment of its pathway. Arrows are two-way because the pipeline did not curate directions.

- 4 H(+) + uroporphyrinogen III(8-) <=> 4 CO(2) + coproporphyrinogen III(4-) in the intracellular. Uroporphyrinogen-III carboxy-lyase (EC 4.1.1.37), encoded by SMA_1202. KEGG R03197.
- 2 CO(2) + 2 5'-deoxyadenosine + protoporphyrinogen(2-) + 2 L-methionine zwitterion <=> 2 S-adenosyl-L-methionine + coproporphyrinogen III(4-) in the intracellular. coproporphyrinogen-III:S-adenosyl-L-methionine oxidoreductase(decarboxylating) (EC 1.3.99.22), encoded by SMA_1451. KEGG R06895.
- 2 H(+) + dioxygen + coproporphyrinogen III(4-) <=> 2 CO(2) + 2 H2O + protoporphyrinogen(2-) in the intracellular. Coproporphyrinogen:oxygen oxidoreductase(decarboxylating) (EC 1.3.3.3), encoded by SMA_1451. KEGG R03220.
- 4 H(+) + uroporphyrinogen I <=> 4 CO(2) + coproporphyrinogen I in the intracellular. Uroporphyrinogen I carboxy-lyase (EC 4.1.1.37), encoded by SMA_1202. KEGG R04972.
- ATP + L-glutamate + tRNA(Glu) <=> diphosphate(3-) + AMP + L-glutamyl-tRNA(Glu) in the intracellular. L-glutamate:tRNA(Glu) ligase (AMP-forming) (EC 6.1.1.17, 6.1.1.24), encoded by SMA_2040. KEGG R05578.

Genes: SMA_1451, SMA_1202, SMA_2040